Cardiolipin Biosynthesis CL(10:0/i-15:0/i-19:0/24:0) (SMP0181622, PW183314)

Organism: Homo sapiens
Category: Metabolic

Summary:
Cardiolipin (CL) is an important component of the inner mitochondrial membrane where it constitutes about 20% of the total lipid composition. It is essential for the optimal function of numerous enzymes that are involved in mitochondrial energy metabolism (Wikipedia). Cardiolipin biosynthesis occurs mainly in the mitochondria, but there also exists an alternative synthesis route for CDP-diacylglycerol that takes place in the endoplasmic reticulum. This second route may supplement this pathway. All membrane-localized enzymes are coloured dark green in the image. First, dihydroxyacetone phosphate (or glycerone phosphate) from glycolysis is used by the cytosolic enzyme glycerol-3-phosphate dehydrogenase [NAD(+)] to synthesize sn-glycerol 3-phosphate. Second, the mitochondrial outer membrane enzyme glycerol-3-phosphate acyltransferase esterifies an acyl-group to the sn-1 position of sn-glycerol 3-phosphate to form 1-acyl-sn-glycerol 3-phosphate (lysophosphatidic acid or LPA). Third, the enzyme 1-acyl-sn-glycerol-3-phosphate acyltransferase converts LPA into phosphatidic acid (PA or 1,2-diacyl-sn-glycerol 3-phosphate) by esterifying an acyl-group to the sn-2 position of the glycerol backbone. PA is then transferred to the inner mitochondrial membrane to continue cardiolipin synthesis. Fourth, magnesium-dependent phosphatidate cytidylyltransferase catalyzes the conversion of PA into CDP-diacylglycerol. Fifth, CDP-diacylglycerol--glycerol-3-phosphate 3-phosphatidyltransferase synthesizes phosphatidylglycerophosphate (PGP). Sixth, phosphatidylglycerophosphatase and protein-tyrosine phosphatase dephosphorylates PGP to form phosphatidylglycerol (PG). Last, cardiolipin synthase catalyzes the synthesis of cardiolipin by transferring a phosphatidyl group from a second CDP-diacylglycerol to PG. It requires a divalent metal cation cofactor.

References:
PMID 16678169, PMID 21173190, PMID 22409430, PMID 16460752, PMID 24549054, PMID 7772607, PMID 14702039, PMID 17974005